Fructose and mannose metabolism in Lacticaseibacillus paracasei subsp. paracasei
Subsystem of Lactobacillus paracasei subsp. paracasei CNCM I-4648 (Tjmoutinho/Lactobacillus), a genome-scale metabolic model of Lacticaseibacillus paracasei subsp. paracasei. It holds 8 reactions and 11 genes.
The model file names no subsystems; reactions are grouped by the subsystem or pathway that their identifiers have in BiGG, VMH, KEGG or MetaCyc, so a group may be only a fragment of its pathway.

reaction | equation | compartment | EC | gene rule | PMID
rxn02313 | NADPH + H+ + L-Sorbose 1P <-> NADP + Sorbitol 6-phosphate | cytosol | 1.1.1.- | 1256215_._3_._peg_._584 | -
D-sorbitol-6-phosphate:NAD 2-oxidoreductase | NAD + Sorbitol 6-phosphate <-> NADH + H+ + D-fructose-6-phosphate | cytosol | 1.1.1.140 | 1256215_._3_._peg_._1905 or 1256215_._3_._peg_._1905 | -
ATP:6-deoxy-L-galactose 1-phosphotransferase | ATP + L-Fucose <-> ADP + H+ + L-Fucose 1-phosphate | cytosol | 2.7.1.52 | 1256215_._3_._peg_._1848 | -
ATP:D-fructose 1-phosphotransferase | ATP + D-Fructose <-> ADP + H+ + D-fructose-1-phosphate | cytosol | 2.7.1.3 | 1256215_._3_._peg_._2063 | -
ATP:D-fructose-1-phosphate 6-phosphotransferase | ATP + D-fructose-1-phosphate <-> ADP + H+ + D-fructose-1,6-bisphosphate | cytosol | 2.7.1.56 | ((1256215_._3_._peg_._1309 or 1256215_._3_._peg_._2605) and 1256215_._3_._peg_._1848) or 1256215_._3_._peg_._47 | -
D-Fructose 1-phosphate D-glyceraldehyde-3-phosphate-lyase | D-fructose-1-phosphate <-> Glycerone-phosphate + D-Glyceraldehyde | cytosol | 4.1.2.13 | 1256215_._3_._peg_._1392 or 1256215_._3_._peg_._1570 | -
L-Rhamnulose-1-phosphate lactaldehyde-lyase | L-Rhamnulose 1-phosphate <-> Glycerone-phosphate + L-Lactaldehyde | cytosol | 4.1.2.19 | 1256215_._3_._peg_._2802 | -
D-Mannose 6-phosphate 1,6-phosphomutase | D-mannose-6-phosphate <-> D-Mannose1-phosphate | cytosol | 5.4.2.8 | 1256215_._3_._peg_._142 | -

Genes: 1256215_._3_._peg_._1309, 1256215_._3_._peg_._2605, 1256215_._3_._peg_._1848, 1256215_._3_._peg_._47, 1256215_._3_._peg_._1905, 1256215_._3_._peg_._584, 1256215_._3_._peg_._2063, 1256215_._3_._peg_._1392, 1256215_._3_._peg_._1570, 1256215_._3_._peg_._2802, 1256215_._3_._peg_._142